One subsystem of MYb121 (Mvgnu/glyclact), a genome-scale metabolic model of an organism or community that the file does not name: 4 reactions and 4 genes.
The model file names no subsystems; reactions are grouped by the subsystem or pathway that their identifiers have in BiGG, VMH, KEGG or MetaCyc, so a group may be only a fragment of its pathway.

1. Fatty acid biosynthesis (n-C14:1)
   Dodecanoyl-ACP (n-C12:0ACP) + 2 H+ + Malonyl-[acyl-carrier protein] + NADPH => Acyl carrier protein + CO2 + H2O + NADP+ + Cis-tetradec-7-enoyl-[acyl-carrier protein] (n-C14:1)  (cytosol)
   Genes: IDEJOOOH_01125 or IDEJOOOH_01263

2. B-ketoacyl synthetase (octadecanoate), EC 2.3.1.41
   Acetyl-CoA + 23 H+ + 8 Malonyl CoA + 16 NADPH => 8 CO2 + 9 CoA + 7 H2O + 16 NADP+ + Octadecanoate (n-C18:0)  (cytosol)
   Genes: IDEJOOOH_00682 and IDEJOOOH_00684

3. B-ketoacyl synthetase (n-C18:1)
   Acetyl-CoA + 22 H+ + 8 Malonyl CoA + 15 NADPH => 8 CO2 + 9 CoA + 7 H2O + 15 NADP+ + Octadecenoate (n-C18:1)  (cytosol)
   Genes: IDEJOOOH_00682 and IDEJOOOH_00684

4. B-ketoacyl synthetase (n-C16:1)
   Acetyl-CoA + 19 H+ + 7 Malonyl CoA + 13 NADPH => 7 CO2 + 8 CoA + 6 H2O + Hexadecenoate (n-C16:1) + 13 NADP+  (cytosol)
   Genes: IDEJOOOH_00682 and IDEJOOOH_00684

Genes: IDEJOOOH_01125, IDEJOOOH_01263, IDEJOOOH_00682, IDEJOOOH_00684

Subsystem: Fatty acid synthesis